De Novo Triacylglycerol Biosynthesis TG(16:0/20:4(8Z,11Z,14Z,17Z)/24:0) (SMP0074165, PW075181)

Organism: Bos taurus
Category: Metabolic

Summary:
A triglyceride (TG, triacylglycerol, TAG, or triacylglyceride) is an ester derived from glycerol and three fatty acids. Triglycerides are the main constituents of body fat in humans and other animals, as well as vegetable fat. They are also present in the blood to enable the bidirectional transference of adipose fat and blood glucose from the liver, and are a major component of human skin oils (Wikipedia). De novo biosynthesis of triglycerides is also known as the phosphatidic acid pathway, and it is mainly associated with the liver and adipose tissue. All membrane-localized enzymes are coloured dark green in the image. First, dihydroxyacetone phosphate (or glycerone phosphate) from glycolysis is used by the cytosolic enzyme glycerol-3-phosphate dehydrogenase [NAD(+)] to synthesize sn-glycerol 3-phosphate. Second, the mitochondrial outer membrane enzyme glycerol-3-phosphate acyltransferase esterifies an acyl-group to the sn-1 position of sn-glycerol 3-phosphate to form 1-acyl-sn-glycerol 3-phosphate (lysophosphatidic acid or LPA). The next three steps are localized to the endoplasmic reticulum membrane. The enzyme 1-acyl-sn-glycerol-3-phosphate acyltransferase converts LPA into phosphatidic acid (1,2-diacyl-sn-glycerol 3-phosphate) by esterifying an acyl-group to the sn-2 position of the glycerol backbone. Next, magnesium-dependent phosphatidate phosphatase catalyzes the conversion of phosphatidic acid into diacylglycerol. Last, the enzyme diacylglycerol O-acyltransferase synthesizes triacylglycerol from diacylglycerol and a fatty acyl-CoA.

Steps:
1. NADH + Dihydroxyacetone phosphate + Hydrogen Ion => NAD + Glycerol 3-phosphate; enzyme: Glycerol-3-phosphate dehydrogenase [NAD(+)], cytoplasmic (GPD1)
2. Palmityl-CoA + Glycerol 3-phosphate => Coenzyme A + LPA(16:0/0:0); enzyme: Dihydroxyacetone phosphate acyltransferase (GNPAT)
3. Transport: LPA(16:0/0:0) [Mitochondrial Outer Membrane] => LPA(16:0/0:0) [Endoplasmic Reticulum Membrane]
4. LPA(16:0/0:0) + Eicosatetraenoyl-CoA => Coenzyme A + PA(16:0/20:4(8Z,11Z,14Z,17Z)); enzyme: 1-acyl-sn-glycerol-3-phosphate acyltransferase alpha (AGPAT1)
5. Water + PA(16:0/20:4(8Z,11Z,14Z,17Z)) => DG(16:0/20:4(8Z,11Z,14Z,17Z)/0:0) + Phosphate; enzyme: Lipin 1 (LPIN1)
6. Tetracosanoyl-CoA + DG(16:0/20:4(8Z,11Z,14Z,17Z)/0:0) => Coenzyme A + TG(16:0/20:4(8Z,11Z,14Z,17Z)/24:0); enzyme: Diacylglycerol O-acyltransferase 1 (DGAT1)

Linked pathways:
Glycolysis via Dihydroxyacetone phosphate

Proteins:
Glycerol-3-phosphate dehydrogenase [NAD(+)], cytoplasmic (GPD1, Q5EA88); Dihydroxyacetone phosphate acyltransferase (GNPAT, A4IF87); Lipin 1 (LPIN1, E1BPE8); Diacylglycerol O-acyltransferase 1 (DGAT1, Q8MK44); 1-acyl-sn-glycerol-3-phosphate acyltransferase alpha (AGPAT1, Q95JH2)

Metabolites:
Coenzyme A; DG(16:0/20:4(8Z,11Z,14Z,17Z)/0:0); Dihydroxyacetone phosphate; Eicosatetraenoyl-CoA; Glycerol 3-phosphate; Hydrogen Ion; LPA(16:0/0:0); NAD; NADH; PA(16:0/20:4(8Z,11Z,14Z,17Z)); Palmityl-CoA; Phosphate; TG(16:0/20:4(8Z,11Z,14Z,17Z)/24:0); Tetracosanoyl-CoA; Water